Pathway: Metabolic pathways - Sphingomonas sinipercae (part 5 of 6)
KEGG pathway ssin01100
Organism: Sphingomonas sinipercae (Prokaryotes > Bacteria > Alphaproteobacteria > Sphingomonas)
Genes are placed on KEGG's reference pathway by orthology. The organism may not use every step.

## Further reactions
Phoenicoxanthin <=> Astaxanthin. Phoenicoxanthin + 2 Reduced ferredoxin + H+ + Oxygen <=> Astaxanthin + 2 Oxidized ferredoxin + H2O (R07572, EC 1.14.15.24). Catalysed by beta-carotene 3-hydroxylase: G7078_04410.
Phenylpyruvate <=> L-Phenylalanine. L-Phenylalanine + 2-Oxoglutarate <=> Phenylpyruvate + L-Glutamate (R00694, EC 2.6.1.57). Catalysed by aromatic-amino-acid transaminase: G7078_08085.
Succinate semialdehyde <=> Succinate. Succinate semialdehyde + NAD+ + H2O <=> Succinate + NADH + H+ (R00713, EC 1.2.1.16). Catalysed by succinate-semialdehyde dehydrogenase / glutarate-semialdehyde dehydrogenase: G7078_05320.
Succinate semialdehyde <=> Succinate. Succinate semialdehyde + NADP+ + H2O <=> Succinate + NADPH + H+ (R00714, EC 1.2.1.16, 1.2.1.79). Catalysed by succinate-semialdehyde dehydrogenase / glutarate-semialdehyde dehydrogenase: G7078_05320.
Prephenate <=> L-Arogenate. Oxaloacetate + L-Arogenate <=> L-Aspartate + Prephenate (R01731, EC 2.6.1.57). Catalysed by aromatic-amino-acid transaminase: G7078_08085.
UDP-glucuronate <=> UDP-D-xylose. UDP-glucuronate <=> UDP-D-xylose + CO2 (R01384, EC 4.1.1.35). Catalysed by UDP-glucuronate decarboxylase: G7078_09610.
L-Ornithine <=> Putrescine. L-Ornithine <=> Putrescine + CO2 (R00670, EC 4.1.1.17). Catalysed by ornithine decarboxylase: G7078_06525.
D-Arginine <=> 5-Guanidino-2-oxopentanoate. D-Arginine + Acceptor + H2O <=> 5-Guanidino-2-oxopentanoate + Ammonia + Reduced acceptor (R11018, EC 1.4.99.6). Catalysed by D-arginine dehydrogenase: G7078_08330.
UDP-N-acetyl-alpha-D-glucosamine <=> UDP-N-acetyl-D-mannosamine (R00420, EC 5.1.3.14). Catalysed by UDP-N-acetylglucosamine 2-epimerase (non-hydrolysing): wecB (G7078_03710).
Hexadecanoic acid <=> Palmitoyl-CoA. ATP + Hexadecanoic acid + CoA <=> AMP + Palmitoyl-CoA + Diphosphate (R01280, EC 6.2.1.3). Catalysed by long-chain-fatty-acid---CoA ligase: G7078_01945.
Ubiquinone + NADH + H+ => Ubiquinol + NAD+. Ubiquinone + NADH + H+ + 4 H+ <=> Ubiquinol + NAD+ + 4 H+ (R11945, EC 7.1.1.2). Catalysed by NADH-quinone oxidoreductase subunit A: G7078_04945; NADH-quinone oxidoreductase subunit B: G7078_04950; NADH-quinone oxidoreductase subunit C: G7078_04955; NADH-quinone oxidoreductase subunit D: G7078_04960; NADH-quinone oxidoreductase subunit E: G7078_04970; NADH-quinone oxidoreductase subunit F: nuoF (G7078_04985); NADH-quinone oxidoreductase subunit G: G7078_04995; NADH-quinone oxidoreductase subunit H: nuoH (G7078_05000); NADH-quinone oxidoreductase subunit I: nuoI (G7078_05005); NADH-quinone oxidoreductase subunit J: G7078_05010; NADH-quinone oxidoreductase subunit K: nuoK (G7078_05015); NADH-quinone oxidoreductase subunit L: nuoL (G7078_05020); NADH-quinone oxidoreductase subunit M: G7078_05025; NADH-quinone oxidoreductase subunit N: nuoN (G7078_05030).
D-Ribose 5-phosphate <=> 5-Phospho-alpha-D-ribose 1-diphosphate. ATP + D-Ribose 5-phosphate <=> AMP + 5-Phospho-alpha-D-ribose 1-diphosphate (R01049, EC 2.7.6.1). Catalysed by ribose-phosphate pyrophosphokinase: G7078_01090.
2-Oxoadipate <=> Glutaryl-CoA. 2-Oxoadipate + CoA + NAD+ <=> Glutaryl-CoA + CO2 + NADH + H+ (R01933, EC 1.2.1.-). Catalysed by dihydrolipoyl dehydrogenase: lpdA; 2-oxoglutarate dehydrogenase E2 component (dihydrolipoamide succinyltransferase): G7078_08075, odhB.
Malonyl-[acyl-carrier protein] + Hexadecanoyl-[acp] <=> 3-Oxostearoyl-[acp]. Hexadecanoyl-[acp] + Malonyl-[acyl-carrier protein] <=> 3-Oxostearoyl-[acp] + Acyl-carrier protein + CO2 (R07762, EC 2.3.1.179). Catalysed by 3-oxoacyl-[acyl-carrier-protein] synthase II: fabF.
3-Oxostearoyl-[acp] <=> (3R)-3-Hydroxyoctadecanoyl-[acyl-carrier protein]. 3-Oxostearoyl-[acp] + NADPH + H+ <=> (3R)-3-Hydroxyoctadecanoyl-[acyl-carrier protein] + NADP+ (R07763, EC 1.1.1.100). Catalysed by 3-oxoacyl-[acyl-carrier protein] reductase: G7078_02690, fabG.
(3R)-3-Hydroxyoctadecanoyl-[acyl-carrier protein] <=> (2E)-Octadecenoyl-[acp]. (3R)-3-Hydroxyoctadecanoyl-[acyl-carrier protein] <=> (2E)-Octadecenoyl-[acp] + H2O (R07764, EC 2.3.1.-, 4.2.1.-). Catalysed by 3-hydroxyacyl-[acyl-carrier-protein] dehydratase: fabZ.
(2E)-Octadecenoyl-[acp] <=> Octadecanoyl-[acyl-carrier protein]. (2E)-Octadecenoyl-[acp] + NADH + H+ <=> Octadecanoyl-[acyl-carrier protein] + NAD+ (R07765, EC 1.3.1.9). Catalysed by enoyl-[acyl-carrier protein] reductase I: fabI; enoyl-[acyl-carrier protein] reductase II: G7078_10450.
Retinol <=> Retinal. Retinol + NAD+ <=> Retinal + NADH + H+ (R02124, EC 1.1.1.1). Catalysed by S-(hydroxymethyl)glutathione dehydrogenase / alcohol dehydrogenase: G7078_07220.
Links beta-Carotene and Zeaxanthin. beta-Carotene + 4 Reduced ferredoxin + 2 H+ + 2 Oxygen <=> Zeaxanthin + 4 Oxidized ferredoxin + 2 H2O (R09747, EC 1.14.15.24). Catalysed by beta-carotene 3-hydroxylase: G7078_04410.
CoA <=> Acyl-carrier protein. CoA + Apo-[acyl-carrier protein] <=> Adenosine 3',5'-bisphosphate + Acyl-carrier protein (R01625, EC 2.7.8.7). Catalysed by holo-[acyl-carrier protein] synthase: G7078_00030.
Pantetheine 4'-phosphate <=> Dephospho-CoA. Dephospho-CoA + H2O <=> Pantetheine 4'-phosphate + AMP (R03036, EC 3.6.1.9). Catalysed by nucleoside triphosphate diphosphatase: mazG (G7078_06660).
Acetoacetyl-CoA <=> Acetoacetate. Succinyl-CoA + Acetoacetate <=> Succinate + Acetoacetyl-CoA (R00410, EC 2.8.3.5). Catalysed by 3-oxoacid CoA-transferase subunit A: G7078_05330; 3-oxoacid CoA-transferase subunit B: G7078_05340.
(R)-3-Hydroxybutanoyl-CoA <=> Poly-beta-hydroxybutyrate. n (R)-3-Hydroxybutanoyl-CoA <=> Poly-beta-hydroxybutyrate + n CoA (R04254, EC 2.3.1.304). Catalysed by poly[(R)-3-hydroxyalkanoate] polymerase subunit PhaC: phaC (G7078_03420), G7078_08055.
Poly-beta-hydroxybutyrate <=> (R)-3-((R)-3-Hydroxybutanoyloxy)butanoate. Poly-beta-hydroxybutyrate + H2O <=> Poly[(R)-3-hydroxybutanoate]x + (R)-3-((R)-3-Hydroxybutanoyloxy)butanoate (R05118, EC 3.1.1.75). Catalysed by poly(3-hydroxybutyrate) depolymerase: G7078_08030.
Propanoyl-CoA <=> 2-Methylacetoacetyl-CoA. Propanoyl-CoA + Acetyl-CoA <=> CoA + 2-Methylacetoacetyl-CoA (R00927, EC 2.3.1.16). Catalysed by acetyl-CoA acyltransferase: G7078_08010.
Propanoyl-CoA <=> Enzyme N6-(S-propyldihydrolipoyl)lysine. Propanoyl-CoA + Enzyme N6-(dihydrolipoyl)lysine <=> CoA + Enzyme N6-(S-propyldihydrolipoyl)lysine (R10998, EC 2.3.1.168). Catalysed by 2-oxoisovalerate dehydrogenase E2 component (dihydrolipoyl transacylase): G7078_00575.
L-Glutamate <=> L-Glutamine. L-Glutamine + H2O <=> L-Glutamate + Ammonia (R00256, EC 3.5.1.2, 6.3.5.5). Catalysed by carbamoyl-phosphate synthase large subunit: carB; carbamoyl-phosphate synthase small subunit: carA; phosphoribosylformylglycinamidine synthase subunit PurQ / glutaminase: purQ.
L-Glutamate <=> D-Glutamate (R00260, EC 5.1.1.3). Catalysed by glutamate racemase: G7078_04560.
L-Glutamate <=> (S)-1-Pyrroline-5-carboxylate. (S)-1-Pyrroline-5-carboxylate + NAD+ + 2 H2O <=> L-Glutamate + NADH + H+ (R00707, EC 1.2.1.88). Catalysed by RHH-type transcriptional regulator, proline utilization regulon repressor / proline dehydrogenase / delta 1-pyrroline-5-carboxylate dehydrogenase: putA.
2-Oxoglutarate <=> L-Glutamate. L-Glutamate + NAD+ + H2O <=> 2-Oxoglutarate + Ammonia + NADH + H+ (R00243, EC 1.4.1.2). Catalysed by glutamate dehydrogenase: G7078_02540.
L-erythro-4-Hydroxyglutamate <=> L-1-Pyrroline-3-hydroxy-5-carboxylate. L-1-Pyrroline-3-hydroxy-5-carboxylate + NAD+ + 2 H2O <=> L-erythro-4-Hydroxyglutamate + NADH + H+ (R04444, EC 1.2.1.88). Catalysed by RHH-type transcriptional regulator, proline utilization regulon repressor / proline dehydrogenase / delta 1-pyrroline-5-carboxylate dehydrogenase: putA.
L-erythro-4-Hydroxyglutamate <=> L-1-Pyrroline-3-hydroxy-5-carboxylate. L-1-Pyrroline-3-hydroxy-5-carboxylate + NADP+ + 2 H2O <=> L-erythro-4-Hydroxyglutamate + NADPH + H+ (R04445, EC 1.2.1.88). Catalysed by RHH-type transcriptional regulator, proline utilization regulon repressor / proline dehydrogenase / delta 1-pyrroline-5-carboxylate dehydrogenase: putA.
L-erythro-4-Hydroxyglutamate <=> L-4-Hydroxyglutamate semialdehyde. L-erythro-4-Hydroxyglutamate + NADH + H+ <=> L-4-Hydroxyglutamate semialdehyde + NAD+ + H2O (R05051, EC 1.2.1.88). Catalysed by RHH-type transcriptional regulator, proline utilization regulon repressor / proline dehydrogenase / delta 1-pyrroline-5-carboxylate dehydrogenase: putA.
Glycine <=> L-Threonine. L-Threonine <=> Glycine + Acetaldehyde (R00751, EC 4.1.2.48). Catalysed by threonine aldolase: G7078_02435.
L-Aspartate <=> D-Aspartate (R00491, EC 5.1.1.13). Catalysed by aspartate racemase: G7078_06120.
Pyruvate <=> (S)-Lactate. (S)-Lactate + 2 Ferricytochrome c <=> Pyruvate + 2 Ferrocytochrome c + 2 H+ (R00196, EC 1.1.2.3). Catalysed by L-lactate dehydrogenase (cytochrome): G7078_02385.
Acetate <=> Acetyl adenylate. ATP + Acetate <=> Diphosphate + Acetyl adenylate (R00316, EC 6.2.1.1). Catalysed by acetyl-CoA synthetase: acs.
Acetyl adenylate <=> Acetyl-CoA. Acetyl adenylate + CoA <=> AMP + Acetyl-CoA (R00236, EC 6.2.1.1). Catalysed by acetyl-CoA synthetase: acs.
alpha-D-Ribose 1,2-cyclic phosphate 5-phosphate <=> D-Ribose 1,5-bisphosphate. alpha-D-Ribose 1,2-cyclic phosphate 5-phosphate + H2O <=> D-Ribose 1,5-bisphosphate (R10205, EC 3.1.4.55). Catalysed by phosphoribosyl 1,2-cyclic phosphate phosphodiesterase: G7078_06670.
Pyruvate <=> L-Cysteine. L-Cysteine + H2O <=> Hydrogen sulfide + Pyruvate + Ammonia (R00782, EC 4.4.1.13). Catalysed by cysteine-S-conjugate beta-lyase: metC.
L-Cystine <=> Thiocysteine. L-Cystine + H2O <=> Pyruvate + Ammonia + Thiocysteine (R02408, EC 4.4.1.13). Catalysed by cysteine-S-conjugate beta-lyase: metC.
D-Alanine <=> D-Alanyl-D-alanine. ATP + 2 D-Alanine <=> ADP + Orthophosphate + D-Alanyl-D-alanine (R01150, EC 6.3.2.4). Catalysed by D-alanine-D-alanine ligase: G7078_09975.
Pyruvate <=> Mercaptopyruvate. Mercaptopyruvate + Thioredoxin <=> Hydrogen sulfide + Pyruvate + Thioredoxin disulfide (R03105, EC 2.8.1.2). Catalysed by thiosulfate/3-mercaptopyruvate sulfurtransferase: sseA (G7078_10240).
L-Cysteine + [Enzyme]-cysteine <=> [Enzyme]-S-sulfanylcysteine. [Enzyme]-cysteine + L-Cysteine <=> [Enzyme]-S-sulfanylcysteine + L-Alanine (R07460, EC 2.8.1.7). Catalysed by cysteine desulfurase: G7078_06550, G7078_06555.
Phosphoenolpyruvate <=> Pyruvate. Nucleoside triphosphate + Pyruvate <=> NDP + Phosphoenolpyruvate (R02320, EC 2.7.1.40). Catalysed by pyruvate kinase: pyk.
Oxaloacetate <=> L-Aspartate. L-Aspartate + H2O + Oxygen <=> Oxaloacetate + Ammonia + Hydrogen peroxide (R00357, EC 1.4.3.16). Catalysed by L-aspartate oxidase: nadB.
2-Oxoglutarate <=> Succinyl-CoA. 2-Oxoglutarate + CoA + NAD+ <=> Succinyl-CoA + CO2 + NADH + H+ (R08549, EC 1.2.1.105). Catalysed by 2-oxoglutarate dehydrogenase E1 component: G7078_09785; dihydrolipoyl dehydrogenase: lpdA; 2-oxoglutarate dehydrogenase E2 component (dihydrolipoamide succinyltransferase): G7078_08075, odhB.
D-Glutamate <=> D-Glutamine. D-Glutamine + H2O <=> D-Glutamate + Ammonia (R01579, EC 3.5.1.2). Catalysed by phosphoribosylformylglycinamidine synthase subunit PurQ / glutaminase: purQ.
2-Methylpropanoyl-CoA <=> 2-Methylprop-2-enoyl-CoA. 2-Methylpropanoyl-CoA + Acceptor <=> 2-Methylprop-2-enoyl-CoA + Reduced acceptor (R02661, EC 1.3.8.7). Catalysed by acyl-CoA dehydrogenase: G7078_04280.
2-Methylprop-2-enoyl-CoA <=> (S)-3-Hydroxyisobutyryl-CoA. 2-Methylprop-2-enoyl-CoA + H2O <=> (S)-3-Hydroxyisobutyryl-CoA (R04224, EC 4.2.1.17). Catalysed by enoyl-CoA hydratase: G7078_03990.
(S)-3-Hydroxyisobutyrate <=> (S)-Methylmalonate semialdehyde. (S)-3-Hydroxyisobutyrate + NAD+ <=> (S)-Methylmalonate semialdehyde + NADH + H+ (R05066, EC 1.1.1.31). Catalysed by 3-hydroxyisobutyrate dehydrogenase: mmsB (G7078_03985).
(S)-Methylmalonate semialdehyde <=> Propanoyl-CoA. (S)-Methylmalonate semialdehyde + CoA + NAD+ <=> Propanoyl-CoA + CO2 + NADH + H+ (R00935, EC 1.2.1.27). Catalysed by malonate-semialdehyde dehydrogenase (acetylating) / methylmalonate-semialdehyde dehydrogenase: G7078_04015.
2-Methylpropanoyl-CoA <=> [Dihydrolipoyllysine-residue (2-methylpropanoyl)transferase] S-(2-methylpropanoyl)dihydrolipoyllysine. 2-Methylpropanoyl-CoA + Enzyme N6-(dihydrolipoyl)lysine <=> CoA + [Dihydrolipoyllysine-residue (2-methylpropanoyl)transferase] S-(2-methylpropanoyl)dihydrolipoyllysine (R02662, EC 2.3.1.168). Catalysed by 2-oxoisovalerate dehydrogenase E2 component (dihydrolipoyl transacylase): G7078_00575.
Phenylpyruvate <=> 2-Hydroxyphenylacetate. Phenylpyruvate + Oxygen <=> 2-Hydroxyphenylacetate + CO2 (R01372, EC 1.13.11.27). Catalysed by 4-hydroxyphenylpyruvate dioxygenase: hppD.
L-Phenylalanine <=> 2-Phenylacetamide. L-Phenylalanine + Oxygen <=> 2-Phenylacetamide + CO2 (R00698, EC 1.11.1.21). Catalysed by catalase-peroxidase: katG (G7078_09160).
4-Coumaryl alcohol <=> p-Hydroxyphenyl lignin (R04007, EC 1.11.1.21). Catalysed by catalase-peroxidase: katG.
Coniferyl alcohol <=> Guaiacyl lignin (R02596, EC 1.11.1.21). Catalysed by catalase-peroxidase: katG.
Sinapyl alcohol <=> Syringyl lignin (R03919, EC 1.11.1.21). Catalysed by catalase-peroxidase: katG.
Itaconate <=> Itaconyl-CoA. ATP + Itaconate + CoA <=> ADP + Orthophosphate + Itaconyl-CoA (R02404, EC 6.2.1.5). Catalysed by succinyl-CoA synthetase alpha subunit: sucD; succinyl-CoA synthetase beta subunit: sucC.
GTP <=> GMP. GTP + H2O <=> GMP + Diphosphate (R00426, EC 3.6.1.9). Catalysed by nucleoside triphosphate diphosphatase: mazG.
GTP <=> Guanosine 3'-diphosphate 5'-triphosphate. ATP + GTP <=> AMP + Guanosine 3'-diphosphate 5'-triphosphate (R00429, EC 2.7.6.5). Catalysed by GTP diphosphokinase / guanosine-3',5'-bis(diphosphate) 3'-diphosphatase: G7078_02105.
Guanosine 3'-diphosphate 5'-triphosphate <=> Guanosine 3',5'-bis(diphosphate). Guanosine 3'-diphosphate 5'-triphosphate + H2O <=> Guanosine 3',5'-bis(diphosphate) + Orthophosphate (R03409, EC 3.6.1.11, 3.6.1.40). Catalysed by exopolyphosphatase / guanosine-5'-triphosphate,3'-diphosphate pyrophosphatase: G7078_09590.
Guanosine 3',5'-bis(diphosphate) <=> GDP. Guanosine 3',5'-bis(diphosphate) + H2O <=> GDP + Diphosphate (R00336, EC 3.1.7.2). Catalysed by GTP diphosphokinase / guanosine-3',5'-bis(diphosphate) 3'-diphosphatase: G7078_02105.
GDP <=> GTP. GTP + Pyruvate <=> GDP + Phosphoenolpyruvate (R00430, EC 2.7.1.40). Catalysed by pyruvate kinase: pyk.
Xanthosine 5'-phosphate <=> Xanthosine. Xanthosine 5'-phosphate + H2O <=> Xanthosine + Orthophosphate (R02719, EC 3.1.3.5). Catalysed by 5'-nucleotidase: G7078_03630; 5'/3'-nucleotidase: surE.
dGTP <=> dGMP. dGTP + H2O <=> dGMP + Diphosphate (R01855, EC 3.6.1.-). Catalysed by XTP/dITP diphosphohydrolase: rdgB (G7078_05385).
dGTP <=> Deoxyguanosine. dGTP + H2O <=> Deoxyguanosine + Triphosphate (R01856, EC 3.1.5.1). Catalysed by dGTPase: G7078_09945.
Deoxyguanosine <=> dGMP. dGMP + H2O <=> Deoxyguanosine + Orthophosphate (R01968, EC 3.1.3.5). Catalysed by 5'-nucleotidase: G7078_03630; 5'/3'-nucleotidase: surE.
Dihydrofolate <=> Folate. Dihydrofolate + NAD+ <=> Folate + NADH + H+ (R02235, EC 1.5.1.3). Catalysed by dihydrofolate reductase: G7078_04235.
Folate <=> Tetrahydrofolate. Tetrahydrofolate + 2 NAD+ <=> Folate + 2 NADH + 2 H+ (R00937, EC 1.5.1.3). Catalysed by dihydrofolate reductase: G7078_04235.
Tetrahydrofolate <=> 10-Formyltetrahydrofolate. L-Methionyl-tRNA + 10-Formyltetrahydrofolate <=> Tetrahydrofolate + N-Formylmethionyl-tRNA (R03940, EC 2.1.2.9). Catalysed by methionyl-tRNA formyltransferase: G7078_05145.
Tetrahydrofolate <=> 5,10-Methenyltetrahydrofolate. 5'-Phosphoribosylglycinamide + 5,10-Methenyltetrahydrofolate + H2O <=> 5'-Phosphoribosyl-N-formylglycinamide + Tetrahydrofolate (R04326, EC 2.1.2.2). Catalysed by phosphoribosylglycinamide formyltransferase 1: G7078_05300.
Folate <=> Tetrahydrofolate. Tetrahydrofolate + 2 NADP+ <=> Folate + 2 NADPH + 2 H+ (R00940, EC 1.5.1.3). Catalysed by dihydrofolate reductase: G7078_04235.
Dihydrofolate <=> Folate. Dihydrofolate + NADP+ <=> Folate + NADPH + H+ (R02236, EC 1.5.1.3). Catalysed by dihydrofolate reductase: G7078_04235.
Thiosulfate <=> Sulfite. Thiosulfate + Cyanide ion <=> Sulfite + Thiocyanate (R01931, EC 2.8.1.1). Catalysed by thiosulfate/3-mercaptopyruvate sulfurtransferase: sseA.
AMP <=> Adenine. AMP + H2O <=> Adenine + D-Ribose 5-phosphate (R00182, EC 3.2.2.4). Catalysed by AMP nucleosidase: G7078_03625.
Adenosine <=> Adenine. Adenosine + Orthophosphate <=> Adenine + alpha-D-Ribose 1-phosphate (R01561, EC 2.4.2.1). Catalysed by purine-nucleoside/S-methyl-5'-thioadenosine phosphorylase / adenosine deaminase: pgeF.
ATP <=> AMP. ATP + H2O <=> AMP + Diphosphate (R00087, EC 3.6.1.9). Catalysed by nucleoside triphosphate diphosphatase: mazG.
dATP <=> dADP. dATP + Pyruvate <=> dADP + Phosphoenolpyruvate (R01138, EC 2.7.1.40). Catalysed by pyruvate kinase: pyk.
dADP <=> dAMP. ATP + dAMP <=> ADP + dADP (R01547, EC 2.7.4.3). Catalysed by adenylate kinase: G7078_04230.
dAMP <=> Deoxyadenosine. dAMP + H2O <=> Deoxyadenosine + Orthophosphate (R02088, EC 3.1.3.5). Catalysed by 5'-nucleotidase: G7078_03630; 5'/3'-nucleotidase: surE.
L-Methionine <=> Methanethiol. L-Methionine + H2O <=> Methanethiol + Ammonia + 2-Oxobutanoate (R00654, EC 4.4.1.11). Catalysed by methionine-gamma-lyase: G7078_02490.
L-Methionine <=> L-Methionine S-oxide. L-Methionine + Thioredoxin disulfide + H2O <=> L-Methionine S-oxide + Thioredoxin (R02025, EC 1.8.4.14). Catalysed by L-methionine (R)-S-oxide reductase: G7078_04295.
Cob(I)yrinate a,c diamide <=> Adenosyl cobyrinate a,c diamide. Cob(I)yrinate a,c diamide + ATP <=> Adenosyl cobyrinate a,c diamide + Triphosphate (R05220, EC 2.5.1.17). Catalysed by cob(I)alamin adenosyltransferase: G7078_01840.
Dimethylallyl diphosphate <=> tRNA containing 6-isopentenyladenosine. Dimethylallyl diphosphate + tRNA adenine <=> Diphosphate + tRNA containing 6-isopentenyladenosine (R01122, EC 2.5.1.75). Catalysed by tRNA dimethylallyltransferase: miaA (G7078_07125).
3-Methyl-2-oxobutanoic acid <=> L-Valine. L-Valine + H2O + NAD+ <=> 3-Methyl-2-oxobutanoic acid + Ammonia + NADH + H+ (R01434, EC 1.4.1.9). Catalysed by leucine dehydrogenase: G7078_06975.
3-Methyl-2-oxobutanoic acid <=> [Dihydrolipoyllysine-residue (2-methylpropanoyl)transferase] S-(2-methylpropanoyl)dihydrolipoyllysine. 3-Methyl-2-oxobutanoic acid + Enzyme N6-(lipoyl)lysine <=> [Dihydrolipoyllysine-residue (2-methylpropanoyl)transferase] S-(2-methylpropanoyl)dihydrolipoyllysine + CO2 (R01701, EC 1.2.4.4). Catalysed by 2-oxoisovalerate dehydrogenase E1 component subunit alpha: G7078_00565; 2-oxoisovalerate dehydrogenase E1 component subunit beta: G7078_00570; 2-oxoisovalerate dehydrogenase E1 component: G7078_08080.
2-Oxobutanoate <=> 2-(alpha-Hydroxypropyl)thiamine diphosphate. 2-Oxobutanoate + Thiamin diphosphate <=> 2-(alpha-Hydroxypropyl)thiamine diphosphate + CO2 (R10996, EC 1.2.4.4). Catalysed by 2-oxoisovalerate dehydrogenase E1 component subunit alpha: G7078_00565; 2-oxoisovalerate dehydrogenase E1 component subunit beta: G7078_00570; 2-oxoisovalerate dehydrogenase E1 component: G7078_08080.
2-(alpha-Hydroxypropyl)thiamine diphosphate <=> Enzyme N6-(S-propyldihydrolipoyl)lysine. 2-(alpha-Hydroxypropyl)thiamine diphosphate + Enzyme N6-(lipoyl)lysine <=> Enzyme N6-(S-propyldihydrolipoyl)lysine + Thiamin diphosphate (R10997, EC 1.2.4.4). Catalysed by 2-oxoisovalerate dehydrogenase E1 component subunit alpha: G7078_00565; 2-oxoisovalerate dehydrogenase E1 component subunit beta: G7078_00570; 2-oxoisovalerate dehydrogenase E1 component: G7078_08080.
(S)-3-Methyl-2-oxopentanoic acid <=> L-Isoleucine. L-Isoleucine + NAD+ + H2O <=> (S)-3-Methyl-2-oxopentanoic acid + Ammonia + NADH + H+ (R02196, EC 1.4.1.9). Catalysed by leucine dehydrogenase: G7078_06975.
(S)-3-Methyl-2-oxopentanoic acid <=> [Dihydrolipoyllysine-residue (2-methylpropanoyl)transferase] S-(2-methylbutanoyl)dihydrolipoyllysine. (S)-3-Methyl-2-oxopentanoic acid + Enzyme N6-(lipoyl)lysine <=> [Dihydrolipoyllysine-residue (2-methylpropanoyl)transferase] S-(2-methylbutanoyl)dihydrolipoyllysine + CO2 (R04225, EC 1.2.4.4). Catalysed by 2-oxoisovalerate dehydrogenase E1 component subunit alpha: G7078_00565; 2-oxoisovalerate dehydrogenase E1 component subunit beta: G7078_00570; 2-oxoisovalerate dehydrogenase E1 component: G7078_08080.
(S)-2-Methylbutanoyl-CoA <=> [Dihydrolipoyllysine-residue (2-methylpropanoyl)transferase] S-(2-methylbutanoyl)dihydrolipoyllysine. (S)-2-Methylbutanoyl-CoA + Enzyme N6-(dihydrolipoyl)lysine <=> CoA + [Dihydrolipoyllysine-residue (2-methylpropanoyl)transferase] S-(2-methylbutanoyl)dihydrolipoyllysine (R03174, EC 2.3.1.168). Catalysed by 2-oxoisovalerate dehydrogenase E2 component (dihydrolipoyl transacylase): G7078_00575.
D-Fructose 1-phosphate <=> Glycerone phosphate. D-Fructose 1-phosphate <=> Glycerone phosphate + D-Glyceraldehyde (R02568, EC 4.1.2.13). Catalysed by fructose-bisphosphate aldolase, class I: G7078_04920.
D-Mannose <=> D-Mannose 6-phosphate. Protein N(pi)-phospho-L-histidine + D-Mannose <=> Protein histidine + D-Mannose 6-phosphate (R02630, EC 2.7.1.191). Catalysed by mannose PTS system EIIA component: G7078_05190.
alpha-D-Glucose <=> beta-D-Glucose (R01602, EC 5.1.3.3). Catalysed by aldose 1-epimerase: G7078_02930.
CTP <=> CMP. CTP + H2O <=> CMP + Diphosphate (R00515, EC 3.6.1.9, 3.6.1.-). Catalysed by nucleoside triphosphate diphosphatase: mazG; nucleoside triphosphate pyrophosphatase: maf (G7078_01275), maf (G7078_02190).
CMP <=> Cytidine. CMP + H2O <=> Cytidine + Orthophosphate (R00511, EC 3.1.3.5). Catalysed by 5'-nucleotidase: G7078_03630; 5'/3'-nucleotidase: surE.
Cytidine <=> Uridine. Cytidine + H2O <=> Uridine + Ammonia (R01878, EC 3.5.4.5). Catalysed by cytidine deaminase: cdd (G7078_03640).
CDP <=> CMP. ATP + CMP <=> ADP + CDP (R00512, EC 2.7.4.25). Catalysed by CMP/dCMP kinase: G7078_09225.
dCTP <=> dUTP. dCTP + H2O <=> dUTP + Ammonia (R02325, EC 3.5.4.13). Catalysed by dCTP deaminase: G7078_04055.
dUDP <=> dUMP. ATP + dUMP <=> ADP + dUDP (R02098, EC 2.7.4.9). Catalysed by dTMP kinase: tmk.
L-Serine <=> 5,10-Methylenetetrahydromethanopterin. L-Serine + 5,6,7,8-Tetrahydromethanopterin <=> 5,10-Methylenetetrahydromethanopterin + Glycine + H2O (R09099, EC 2.1.2.1). Catalysed by glycine hydroxymethyltransferase: G7078_04520.
N-Acetyl-D-glucosamine <=> N-Acetyl-alpha-D-glucosamine 1-phosphate. N-Acetyl-D-glucosamine + ATP <=> N-Acetyl-alpha-D-glucosamine 1-phosphate + ADP (R08968, EC 2.7.1.162, 2.7.1.-). Catalysed by N-acetylmuramate 1-kinase: G7078_07445.
Chitobiose <=> N-Acetyl-D-glucosamine. Chitobiose + H2O <=> 2 N-Acetyl-D-glucosamine (R00022, EC 3.2.1.52). Catalysed by beta-N-acetylhexosaminidase: nagZ (G7078_09925).
Uroporphyrinogen I <=> Coproporphyrinogen I. Uroporphyrinogen I <=> Coproporphyrinogen I + 4 CO2 (R04972, EC 4.1.1.37). Catalysed by uroporphyrinogen decarboxylase: G7078_01280.
Heme <=> Heme O. Heme + H2O + trans,trans-Farnesyl diphosphate <=> Heme O + Diphosphate (R07411, EC 2.5.1.141). Catalysed by heme o synthase: G7078_00060.
Heme O <=> Heme A. Heme O + H2O + 2 Acceptor <=> Heme A + 2 Reduced acceptor (R07412, EC 1.17.99.9). Catalysed by heme a synthase: G7078_07330.
L-Proline <=> Hydroxyproline. L-Proline + 2-Oxoglutarate + Oxygen <=> Hydroxyproline + Succinate + CO2 (R01252, EC 1.14.11.2). Catalysed by prolyl 4-hydroxylase: G7078_04275.
Hydroxyproline <=> L-1-Pyrroline-3-hydroxy-5-carboxylate. Hydroxyproline + NAD+ <=> L-1-Pyrroline-3-hydroxy-5-carboxylate + NADH + H+ (R03291, EC 1.5.1.2). Catalysed by pyrroline-5-carboxylate reductase: G7078_07370.
Hydroxyproline <=> L-1-Pyrroline-3-hydroxy-5-carboxylate. Hydroxyproline + NADP+ <=> L-1-Pyrroline-3-hydroxy-5-carboxylate + NADPH + H+ (R03293, EC 1.5.1.2). Catalysed by pyrroline-5-carboxylate reductase: G7078_07370.
UMP <=> UTP. UTP + H2O <=> UMP + Diphosphate (R00662, EC 3.6.1.9, 3.6.1.-). Catalysed by nucleoside triphosphate diphosphatase: mazG; nucleoside triphosphate pyrophosphatase: maf.
UMP <=> Uridine. UMP + H2O <=> Uridine + Orthophosphate (R00963, EC 3.1.3.5). Catalysed by 5'-nucleotidase: G7078_03630; 5'/3'-nucleotidase: surE.
Thiamin diphosphate <=> Thiamin triphosphate. Thiamin diphosphate + ADP <=> Thiamin triphosphate + AMP (R11319, EC 2.7.4.3). Catalysed by adenylate kinase: G7078_04230.
Inositol 1-phosphate <=> myo-Inositol. Inositol 1-phosphate + H2O <=> myo-Inositol + Orthophosphate (R01185, EC 3.1.3.25). Catalysed by myo-inositol-1(or 4)-monophosphatase: G7078_04940.
Triacylated phosphatidyl-myo-inositol dimannoside <=> Triacylated phosphatidyl-myo-inositol trimannoside. GDP-D-mannose + Triacylated phosphatidyl-myo-inositol dimannoside <=> GDP + Triacylated phosphatidyl-myo-inositol trimannoside (R11994, EC 2.4.1.-). Catalysed by alpha-1,6-mannosyltransferase: G7078_05850.
2-Polyprenyl-6-methoxyphenol <=> 2-Polyprenyl-6-methoxy-1,4-benzoquinone. 2-Polyprenyl-6-methoxyphenol + Oxygen <=> 2-Polyprenyl-6-methoxy-1,4-benzoquinone + H2O (R08773, EC 1.14.13.-). Catalysed by 2-octaprenyl-6-methoxyphenol hydroxylase: G7078_01385.
2-Polyprenyl-6-methoxy-1,4-benzoquinone <=> 2-Polyprenyl-3-methyl-6-methoxy-1,4-benzoquinone. 2-Polyprenyl-6-methoxy-1,4-benzoquinone + S-Adenosyl-L-methionine <=> 2-Polyprenyl-3-methyl-6-methoxy-1,4-benzoquinone + S-Adenosyl-L-homocysteine (R08774). Catalysed by demethylmenaquinone methyltransferase / 2-methoxy-6-polyprenyl-1,4-benzoquinol methylase: G7078_04740.
2-Polyprenyl-3-methyl-6-methoxy-1,4-benzoquinone <=> 2-Polyprenyl-3-methyl-5-hydroxy-6-methoxy-1,4-benzoquinone. 2-Polyprenyl-3-methyl-6-methoxy-1,4-benzoquinone + Reduced acceptor + Oxygen <=> 2-Polyprenyl-3-methyl-5-hydroxy-6-methoxy-1,4-benzoquinone + Acceptor + H2O (R08775, EC 1.14.13.-). Catalysed by 3-demethoxyubiquinol 3-hydroxylase: G7078_10540.
meso-2,6-Diaminoheptanedioate <=> UDP-N-acetylmuramoyl-L-alanyl-gamma-D-glutamyl-meso-2,6-diaminopimelate. ATP + UDP-N-acetylmuramoyl-L-alanyl-D-glutamate + meso-2,6-Diaminoheptanedioate <=> ADP + Orthophosphate + UDP-N-acetylmuramoyl-L-alanyl-gamma-D-glutamyl-meso-2,6-diaminopimelate (R02788, EC 6.3.2.13). Catalysed by UDP-N-acetylmuramoyl-L-alanyl-D-glutamate--2,6-diaminopimelate ligase: G7078_10015.
UDP-N-acetylmuramoyl-L-alanyl-gamma-D-glutamyl-meso-2,6-diaminopimelate <=> UDP-N-acetylmuramoyl-L-alanyl-D-glutamyl-6-carboxy-L-lysyl-D-alanyl-D-alanine. ATP + UDP-N-acetylmuramoyl-L-alanyl-gamma-D-glutamyl-meso-2,6-diaminopimelate + D-Alanyl-D-alanine <=> ADP + Orthophosphate + UDP-N-acetylmuramoyl-L-alanyl-D-glutamyl-6-carboxy-L-lysyl-D-alanyl-D-alanine (R04617, EC 6.3.2.10). Catalysed by UDP-N-acetylmuramoyl-tripeptide--D-alanyl-D-alanine ligase: G7078_10010.
Undecaprenyl-diphospho-N-acetylmuramoyl-L-alanyl-D-glutamyl-meso-2,6-diaminopimeloyl-D-alanyl-D-alanine <=> Undecaprenyl-diphospho-N-acetylmuramoyl-(N-acetylglucosamine)-L-alanyl-D-glutamyl-meso-2,6-diaminopimeloyl-D-alanyl-D-alanine. Undecaprenyl-diphospho-N-acetylmuramoyl-L-alanyl-D-glutamyl-meso-2,6-diaminopimeloyl-D-alanyl-D-alanine + UDP-N-acetyl-alpha-D-glucosamine <=> Undecaprenyl-diphospho-N-acetylmuramoyl-(N-acetylglucosamine)-L-alanyl-D-glutamyl-meso-2,6-diaminopimeloyl-D-alanyl-D-alanine + UDP (R05032, EC 2.4.1.227). Catalysed by UDP-N-acetylglucosamine--N-acetylmuramyl-(pentapeptide) pyrophosphoryl-undecaprenol N-acetylglucosamine transferase: murG (G7078_09990).
